Amino sugar and nucleotide sugar metabolism in Pseudorhodoferax sp. Leaf274
Subsystem of 1736318.0 (lanl/friendlyNets), a genome-scale metabolic model of Pseudorhodoferax sp. Leaf274. It holds 7 reactions and 6 genes.
The model file names no subsystems; reactions are grouped by the subsystem or pathway that their identifiers have in BiGG, VMH, KEGG or MetaCyc, so a group may be only a fragment of its pathway.

1. CDPglucose 4,6-hydro-lyase, EC 4.2.1.45
   CDP-glucose => CDP-4-dehydro-6-deoxy-D-glucose + H2O  (cytosol)
   Genes: WP_056899169.1

2. UDP-N-acetylmuramate:NADP+ oxidoreductase, EC 1.1.1.158, 1.3.1.98
   NADP + UDP-MurNAc <=> UDP-N-acetylglucosamine enolpyruvate + NADPH + H+  (cytosol)
   Genes: WP_056900221.1

3. chitobiose N-acetylglucosaminohydrolase, EC 3.2.1.52
   Chitobiose + H2O => 2 N-Acetyl-D-glucosamine  (cytosol)
   Genes: WP_056902963.1

4. Acetyl-CoA:D-glucosamine-1-phosphate N-acetyltransferase, EC 2.3.1.157
   D-Glucosamine1-phosphate + Acetyl-CoA => N-Acetyl-D-glucosamine1-phosphate + CoA + H+  (cytosol)
   Genes: WP_056898772.1 and WP_056898772.1

5. UTP:N-acetyl-alpha-D-glucosamine-1-phosphate uridylyltransferase, EC 2.7.7.23
   UTP + N-Acetyl-D-glucosamine1-phosphate => PPi + UDP-N-acetylglucosamine  (cytosol)
   Genes: WP_056898772.1 and WP_056898772.1

6. Phosphoenolpyruvate:UDP-N-acetyl-D-glucosamine 1-carboxyvinyl-transferase, EC 2.5.1.7
   UDP-N-acetylglucosamine + Phosphoenolpyruvate => Phosphate + UDP-N-acetylglucosamine enolpyruvate  (cytosol)
   Genes: WP_056898259.1

7. D-Glucosamine 1-phosphate 1,6-phosphomutase, EC 5.4.2.10
   D-Glucosamine1-phosphate <=> D-Glucosamine phosphate  (cytosol)
   Genes: WP_056899537.1

Genes: WP_056899169.1, WP_056900221.1, WP_056898259.1, WP_056902963.1, WP_056898772.1, WP_056899537.1